One subsystem of EMBL GEMs Clostridium cadaveris AGR2141, a genome-scale metabolic model of Clostridium cadaveris AGR2141: 10 reactions and 14 genes.
The model file names no subsystems; reactions are grouped by the subsystem or pathway that their identifiers have in BiGG, VMH, KEGG or MetaCyc, so a group may be only a fragment of its pathway.

1. Alanyl aminopeptidase (cys-gly), EC 3.4.13.18
   Cys-Gly + H2O -> L-Cysteine + Glycine  (cytosol)
   Genes: nifS [WP_027638212_1] or KQH81_RS16110 [WP_027638506_1] or KQH81_RS13075 [WP_027640135_1] or KQH81_RS01650 [WP_081670271_1]

2. Cysteine Desulfhydrase, EC 4.4.1.8
   L-Cysteine + H2O -> Hydrogen sulfide + Ammonium + Pyruvate  (cytosol)
   Genes: WP_027639614.1 or WP_027640017.1

3. Cysteine synthase, EC 2.5.1.65
   O-Acetyl-L-serine + Hydrogen sulfide -> Acetate + L-Cysteine + H+  (cytosol)
   Genes: cysK [WP_027637312_1]

4. Cysteine desulfurase
   L-Cysteine -> L-Alanine + Sulfur  (cytosol)
   Genes: WP_027639168.1

5. Sulfate adenyltransferase, EC 2.7.7.4
   ATP + GTP + H2O + Sulfate -> Adenosine 5'-phosphosulfate + GDP + Phosphate + Diphosphate  (cytosol)
   Genes: WP_027639724.1

6. Adenylyl-sulfate kinase, EC 2.7.1.25
   Adenosine 5'-phosphosulfate + ATP -> ADP + H+ + 3'-Phosphoadenylyl sulfate  (cytosol)
   Genes: WP_027638311.1

7. Phosphoadenylyl-sulfate reductase (thioredoxin), EC 1.8.4.8
   3'-Phosphoadenylyl sulfate + Reduced thioredoxin -> 2 H+ + Adenosine 3',5'-bisphosphate + Sulfite + Oxidized thioredoxin  (cytosol)
   Genes: trxA [WP_027637298_1]

8. 3',5'-bisphosphate nucleotidase, EC 3.1.3.7
   H2O + Adenosine 3',5'-bisphosphate -> AMP + Phosphate  (cytosol)
   Genes: surE [WP_027638666_1]

9. Serine O-acetyltransferase, EC 2.3.1.30
   Acetyl-CoA + L-Serine <-> O-Acetyl-L-serine + Coenzyme A  (cytosol)
   Genes: WP_035770164.1

10. O-acetyl-L-serine sulfhydrylase, EC 2.5.1.47
   O-Acetyl-L-serine + Thiosulfate -> Acetate + S-Sulfo-L-cysteine  (cytosol)
   Genes: WP_027639891.1

Genes: WP_027638311.1, nifS, KQH81_RS16110, KQH81_RS13075, KQH81_RS01650, surE, WP_027639614.1, WP_027640017.1, WP_027639168.1, cysK, trxA, WP_027639724.1, WP_035770164.1, WP_027639891.1

Subsystem: Cysteine Metabolism